O-glycan degradation in Helicobacter pylori OK310
Subsystem of AGORA2 Helicobacter pylori OK310, a genome-scale metabolic model of Helicobacter pylori OK310, version 2.01. It holds 4 reactions and 1 gene.
Reactions are grouped by the subsystem they have in other AGORA2 strains.

1. GD1b synthase (GD1BS)
   CMP-N-acetyl-beta-neuraminate(2-) + ganglioside GM1 <-> CMP + GD1b + H+  (cytoplasm)
   Genes: HPOK310_RS04520

2. GD2 synthase (GD2S)
   N-Acetyl-D-galactosaminyl-1,4-beta-N-acetylneuraminyl-2,3-alpha-D- galactosyl-1,4-beta-D-glucosylceramide + CMP-N-acetyl-beta-neuraminate(2-) <-> CMP + GD2 + H+  (cytoplasm)
   Genes: HPOK310_RS04520

3. GQ1 synthase (GQ1S)
   CMP-N-acetyl-beta-neuraminate(2-) + GT1a <-> CMP + GQ1 + H+  (cytoplasm)
   Genes: HPOK310_RS04520

4. GT1b synthase (GT1BS)
   CMP-N-acetyl-beta-neuraminate(2-) + N-acetylneuraminosyl-D-galactosyl-N-acetyl-D-galactosaminyl-(N-acetylneuraminosyl)-D-galactosyl-D-glucosylceramide dianion <-> CMP + GT1b + H+  (cytoplasm)
   Genes: HPOK310_RS04520